Path2Models BMID000000140288: Aminobenzoate degradation
Organism: Mesorhizobium sp. (strain BNC1)
3 reactions and 11 genes.
The model assigns no subsystems; reactions are grouped by the KEGG pathway of their KEGG reaction, so a group may be only a fragment of its pathway. Arrows are two-way because the pipeline did not curate directions.

reaction | equation | compartment | EC | gene rule | PMID
(S)-3-Hydroxybutanoyl-CoA hydro-lyase | H2O + crotonoyl-CoA(4-) <-> (S)-3-hydroxybutanoyl-CoA(4-) | intracellular | 4.2.1.-, 4.2.1.116, 4.2.1.17, 4.2.1.55 | Meso_0021 or Meso_1524 or Meso_3752 or Meso_4101 or MetaCyc_GI09_4546_MONOMER or MetaCyc_GI09_488_MONOMER or MetaCyc_GI09_1972_MONOMER or MetaCyc_GI09_3344_MONOMER or MetaCyc_GI09_3703_MONOMER | -
Nitrile aminohydrolase | 2 H2O + benzonitrile <-> NH4(+) + benzoate | intracellular | 3.5.5.1, 3.5.5.5, 3.5.5.7 | Meso_0079 | -
Acylamide aminohydrolase | H2O + benzamide <-> NH4(+) + benzoate | intracellular | 3.5.1.13, 3.5.1.4, 3.5.5.1 | Meso_2296 | -